KBase model GCF_000227685.2: Reactions with no subsystem (part 2 of 2)
Organism: Thioalkalivibrio paradoxus ARh 1
217 reactions and 192 genes.

reaction | equation | compartment | EC | gene rule | PMID
rxn05433_c0: 4-methyl-trans-hex-2-enoyl-ACP:NAD+ oxidoreductase (A-specific) | NADH + H+ + 4-methyl-trans-hex-2-enoyl-ACP => NAD + 4-methyl-hexanoyl-ACP | cytosol | 1.3.1.0 | THITH_RS12790 and THITH_RS07510 | -
rxn05363_c0: 4-methyl-hexanoyl-ACP:malonyl-[acyl-carrier-protein] C-acyltransferase (decarboxylating) | Malonyl-acyl-carrierprotein- + 4-methyl-hexanoyl-ACP => CO2 + ACP + 6-methyl-3-oxo-octanoyl-ACP | cytosol | 2.3.1.0 | THITH_RS08445 and THITH_RS07445 | -
rxn05364_c0: 6-methyl-3-oxo-octanoyl-ACP:NADP+ oxidoreductase | NADPH + H+ + 6-methyl-3-oxo-octanoyl-ACP <=> NADP + 6-methyl-3-hydroxy-octanoyl-ACP | cytosol | 1.1.1.0 | THITH_RS04565 and THITH_RS08455 | -
rxn05365_c0: 6-methyl-3-hydroxy-octanoyl-ACP hydro-lyase | 6-methyl-3-hydroxy-octanoyl-ACP => H2O + 6-methyl-trans-oct-2-enoyl-ACP | cytosol | 4.2.1.0 | - | -
rxn05434_c0: 6-methyl-trans-oct-2-enoyl-ACP:NAD+ oxidoreductase (A-specific) | NADH + H+ + 6-methyl-trans-oct-2-enoyl-ACP => NAD + 6-methyl-octanoyl-ACP | cytosol | 1.3.1.0 | THITH_RS12790 and THITH_RS07510 | -
rxn05367_c0: 6-methyl-octanoyl-ACP:malonyl-[acyl-carrier-protein] C-acyltransferase (decarboxylating) | Malonyl-acyl-carrierprotein- + 6-methyl-octanoyl-ACP => CO2 + ACP + 8-methyl-3-oxo-decanoyl-ACP | cytosol | 2.3.1.0 | THITH_RS08445 and THITH_RS07445 | -
rxn05368_c0: 8-methyl-3-oxo-decanoyl-ACP:NADP+ oxidoreductase | NADPH + H+ + 8-methyl-3-oxo-decanoyl-ACP <=> NADP + 8-methyl-3-hydroxy-decanoyl-ACP | cytosol | 1.1.1.0 | THITH_RS04565 and THITH_RS08455 | -
rxn05369_c0: 8-methyl-3-hydroxy-decanoyl-ACP hydro-lyase | 8-methyl-3-hydroxy-decanoyl-ACP => H2O + 8-methyl-trans-dec-2-enoyl-ACP | cytosol | 4.2.1.0 | - | -
rxn05435_c0: 8-methyl-trans-dec-2-enoyl-ACP:NAD+ oxidoreductase (A-specific) | NADH + H+ + 8-methyl-trans-dec-2-enoyl-ACP => NAD + 8-methyl-decanoyl-ACP | cytosol | 1.3.1.0 | THITH_RS12790 and THITH_RS07510 | -
rxn05371_c0: 8-methyl-decanoyl-ACP:malonyl-[acyl-carrier-protein] C-acyltransferase (decarboxylating) | Malonyl-acyl-carrierprotein- + 8-methyl-decanoyl-ACP => CO2 + ACP + 10-methyl-3-oxo-dodecanoyl-ACP | cytosol | 2.3.1.0 | THITH_RS08445 and THITH_RS07445 | -
rxn05372_c0: 10-methyl-3-oxo-dodecanoyl-ACP:NADP+ oxidoreductase | NADPH + H+ + 10-methyl-3-oxo-dodecanoyl-ACP <=> NADP + 10-methyl-3-hydroxy-dodecanoyl-ACP | cytosol | 1.1.1.0 | THITH_RS04565 and THITH_RS08455 | -
rxn05373_c0: 10-methyl-3-hydroxy-dodecanoyl-ACP hydro-lyase | 10-methyl-3-hydroxy-dodecanoyl-ACP => H2O + 10-methyl-trans-dodec-2-enoyl-ACP | cytosol | 4.2.1.0 | - | -
rxn05436_c0: 10-methyl-trans-dodec-2-enoyl-ACP:NAD+ oxidoreductase (A-specific) | NADH + H+ + 10-methyl-trans-dodec-2-enoyl-ACP => NAD + 10-methyl-dodecanoyl-ACP | cytosol | 1.3.1.0 | THITH_RS12790 and THITH_RS07510 | -
rxn05375_c0: 10-methyl-dodecanoyl-ACP:malonyl-[acyl-carrier-protein] C-acyltransferase (decarboxylating) | Malonyl-acyl-carrierprotein- + 10-methyl-dodecanoyl-ACP => CO2 + ACP + 12-methyl-3-oxo-tetra-decanoyl-ACP | cytosol | 2.3.1.0 | THITH_RS08445 and THITH_RS07445 | -
rxn05376_c0: 12-methyl-3-oxo-tetra-decanoyl-ACP:NADP+ oxidoreductase | NADPH + H+ + 12-methyl-3-oxo-tetra-decanoyl-ACP <=> NADP + 12-methyl-3-hydroxy-tetra-decanoyl-ACP | cytosol | 1.1.1.0 | THITH_RS04565 and THITH_RS08455 | -
rxn05377_c0: 12-methyl-3-hydroxy-tetra-decanoyl-ACP hydro-lyase | 12-methyl-3-hydroxy-tetra-decanoyl-ACP => H2O + 12-methyl-trans-tetra-dec-2-enoyl-ACP | cytosol | 4.2.1.0 | - | -
rxn05437_c0: 12-methyl-trans-tetra-dec-2-enoyl-ACP:NAD+ oxidoreductase (A-specific) | NADH + H+ + 12-methyl-trans-tetra-dec-2-enoyl-ACP => NAD + 12-methyl-tetra-decanoyl-ACP | cytosol | 1.3.1.0 | THITH_RS12790 and THITH_RS07510 | -
rxn05379_c0: 12-methyl-tetra-decanoyl-ACP:malonyl-[acyl-carrier-protein] C-acyltransferase (decarboxylating) | Malonyl-acyl-carrierprotein- + 12-methyl-tetra-decanoyl-ACP => CO2 + ACP + 14-methyl-3-oxo-hexa-decanoyl-ACP | cytosol | 2.3.1.0 | THITH_RS08445 and THITH_RS07445 | -
rxn05380_c0: 14-methyl-3-oxo-hexa-decanoyl-ACP:NADP+ oxidoreductase | NADPH + H+ + 14-methyl-3-oxo-hexa-decanoyl-ACP <=> NADP + 14-methyl-3-hydroxy-hexa-decanoyl-ACP | cytosol | 1.1.1.0 | THITH_RS04565 and THITH_RS08455 | -
rxn05381_c0: 14-methyl-3-hydroxy-hexa-decanoyl-ACP hydro-lyase | 14-methyl-3-hydroxy-hexa-decanoyl-ACP => H2O + 14-methyl-trans-hexa-dec-2-enoyl-ACP | cytosol | 4.2.1.0 | - | -
rxn05438_c0: 14-methyl-trans-hexa-dec-2-enoyl-ACP:NAD+ oxidoreductase (A-specific) | NADH + H+ + 14-methyl-trans-hexa-dec-2-enoyl-ACP => NAD + 14-methyl-hexa-decanoyl-ACP | cytosol | 1.3.1.0 | THITH_RS12790 and THITH_RS07510 | -
rxn10311_c0: anteisoheptadecanoyl-lipoteichoic acid synthesis (n=24), linked, N-acetylglucosamine substituted | 24 UDP-N-acetylglucosamine + Anteisoheptadecanoyllipoteichoic acid (n=24), linked, unsubstituted <=> 24 UDP + Anteisoheptadecanoyllipoteichoic acid (n=24), linked, N-acetyl-D-glucosamine | cytosol | 2.7.8.- | THITH_RS05375 and THITH_RS09790 | -
rxn00973_c0: citrate hydroxymutase | Citrate <=> Isocitrate | cytosol | 4.2.1.3 | THITH_RS08500 | -
rxn13783_c0: DNA replication | => DNA replication | cytosol | - | THITH_RS03725 and THITH_RS01915 and THITH_RS14550 and THITH_RS09285 and THITH_RS00005 and THITH_RS06825 and THITH_RS01505 and THITH_RS15135 and THITH_RS09240 and THITH_RS04725 and THITH_RS11840 and THITH_RS13065 and THITH_RS02715 and THITH_RS16870 and THITH_RS00020 and THITH_RS07680 and THITH_RS00010 and THITH_RS09275 and THITH_RS13605 and THITH_RS09235 and THITH_RS13700 and THITH_RS08420 | -
rxn12008_c0: rxn12008 | Isopentenyldiphosphate + all-trans-Heptaprenyl diphosphate => PPi + H+ + Farnesylfarnesylgeraniol | cytosol | 2.5.1.- | THITH_RS00885 | -
rxn12637_c0: aminopeptidase | H2O + gly-asp-L <=> Glycine + L-Aspartate | cytosol | 3.4.13.18 | THITH_RS10130 or THITH_RS03690 or THITH_RS14375 or THITH_RS06420 or THITH_RS08735 or THITH_RS06420 | -
rxn12846_c0: Gly-Phe aminopeptidase | H2O + Gly-Phe <=> Glycine + L-Phenylalanine | cytosol | 3.4.11.2 | THITH_RS10130 or THITH_RS03690 or THITH_RS14375 or THITH_RS06420 or THITH_RS08735 or THITH_RS06420 | -
rxn12641_c0: aminopeptidase | H2O + L-alanylglycine <=> Glycine + L-Alanine | cytosol | 3.4.13.18 | THITH_RS10130 or THITH_RS03690 or THITH_RS14375 or THITH_RS06420 or THITH_RS08735 or THITH_RS06420 | -
rxn12847_c0: Gly-Try aminopeptidase | H2O + Gly-Tyr <=> Glycine + L-Tyrosine | cytosol | 3.4.11.2 | THITH_RS10130 or THITH_RS03690 or THITH_RS14375 or THITH_RS06420 or THITH_RS08735 or THITH_RS06420 | -
rxn12646_c0: aminopeptidase | H2O + Gly-Gln <=> Glycine + L-Glutamine | cytosol | 3.4.13.18 | THITH_RS10130 or THITH_RS03690 or THITH_RS14375 or THITH_RS06420 or THITH_RS08735 or THITH_RS06420 | -
rxn12844_c0: Gly-Cys aminopeptidase | H2O + Gly-Cys <=> Glycine + L-Cysteine | cytosol | 3.4.11.2 | THITH_RS10130 or THITH_RS03690 or THITH_RS14375 or THITH_RS06420 or THITH_RS08735 or THITH_RS06420 | -
rxn12634_c0: methionyl aminopeptidase | H2O + gly-glu-L <=> L-Glutamate + Glycine | cytosol | - | THITH_RS10130 or THITH_RS03690 or THITH_RS14375 or THITH_RS06420 or THITH_RS08735 or THITH_RS06420 | -
rxn01210_c0: 10-Formyltetrahydrofolate:L-glutamate ligase (ADP-forming) | ATP + L-Glutamate + 10-Formyltetrahydrofolate => ADP + Phosphate + H+ + 10-Formyl-THF-L-glutamate | cytosol | 6.3.2.12, 6.3.2.17 | THITH_RS10400 | -
rxn12640_c0: methionyl aminopeptidase | H2O + ala-L-glu-L <=> L-Glutamate + L-Alanine | cytosol | - | THITH_RS10130 or THITH_RS03690 or THITH_RS14375 or THITH_RS06420 or THITH_RS08735 or THITH_RS06420 | -
rxn02339_c0: 4-Hydroxy-L-glutamate:2-oxoglutarate aminotransferase | 2-Oxoglutarate + 4-Hydroxy-L-glutamate <=> L-Glutamate + 4-Hydroxy-2-oxoglutarate | cytosol | 2.6.1.23 | THITH_RS04650 and THITH_RS08315 | -
rxn02792_c0: gamma-glutamyltranspeptidase family protein | L-Glutamate + H+ + L-3-Cyanoalanine => H2O + CO2 + gamma-Glutamyl-3-aminopropiononitrile | cytosol | 2.3.2.2 | THITH_RS07190 and THITH_RS16825 | -
rxn12644_c0: methionyl aminopeptidase | H2O + ala-L-Thr-L <=> L-Alanine + L-Threonine | cytosol | - | THITH_RS10130 or THITH_RS03690 or THITH_RS14375 or THITH_RS06420 or THITH_RS08735 or THITH_RS06420 | -
rxn12639_c0: aminopeptidase | H2O + Ala-Gln <=> L-Alanine + L-Glutamine | cytosol | 3.4.13.18 | THITH_RS10130 or THITH_RS03690 or THITH_RS14375 or THITH_RS06420 or THITH_RS08735 or THITH_RS06420 | -
rxn12633_c0: aminopeptidase | H2O + ala-L-asp-L <=> L-Alanine + L-Aspartate | cytosol | 3.4.13.18 | THITH_RS10130 or THITH_RS03690 or THITH_RS14375 or THITH_RS06420 or THITH_RS08735 or THITH_RS06420 | -
rxn12642_c0: aminopeptidase | H2O + Ala-His <=> L-Alanine + L-Histidine | cytosol | 3.4.13.18 | THITH_RS10130 or THITH_RS03690 or THITH_RS14375 or THITH_RS06420 or THITH_RS08735 or THITH_RS06420 | -
rxn12636_c0: methionyl aminopeptidase | H2O + H+ + met-L-ala-L <=> L-Alanine + L-Methionine | cytosol | - | THITH_RS10130 or THITH_RS03690 or THITH_RS14375 or THITH_RS06420 or THITH_RS08735 or THITH_RS06420 | -
rxn12635_c0: aminopeptidase | H2O + Gly-Met <=> Glycine + L-Methionine | cytosol | 3.4.13.18 | THITH_RS10130 or THITH_RS03690 or THITH_RS14375 or THITH_RS06420 or THITH_RS08735 or THITH_RS06420 | -
rxn12845_c0: Gly-Leu aminopeptidase | H2O + Gly-Leu <=> Glycine + L-Leucine | cytosol | 3.4.11.2 | THITH_RS10130 or THITH_RS03690 or THITH_RS14375 or THITH_RS06420 or THITH_RS08735 or THITH_RS06420 | -
rxn12645_c0: methionyl aminopeptidase | H2O + gly-asn-L <=> Glycine + L-Asparagine | cytosol | - | THITH_RS10130 or THITH_RS03690 or THITH_RS14375 or THITH_RS06420 or THITH_RS08735 or THITH_RS06420 | -
rxn11944_c0: Methyltransferase | S-Adenosyl-homocysteine + H+ + 5-Methyltetrahydropteroyltri-L-glutamate <=> S-Adenosyl-L-methionine + Tetrahydropteroyltri-L-glutamate | cytosol | 2.1.1.- | THITH_RS12040 | -
rxn10060_c0: NAD kinase (dTTP) | NAD + TTP <=> NADP + H+ + dTDP | cytosol | 2.7.1.23 | THITH_RS12725 | -
rxn10307_c0: palmitoyl-lipoteichoic acid synthesis (n=24), linked, N-acetylglucosamine substituted | 24 UDP-N-acetylglucosamine + Palmitoyllipoteichoic acid (n=24), linked, unsubstituted <=> 24 UDP + Palmitoyllipoteichoic acid (n=24), linked, N-acetyl-D-glucosamine | cytosol | 2.7.8.- | THITH_RS05375 and THITH_RS09790 | -
rxn12638_c0: methionyl aminopeptidase | H2O + gly-pro-L => Glycine + L-Proline | cytosol | - | THITH_RS10130 or THITH_RS03690 or THITH_RS14375 or THITH_RS06420 or THITH_RS08735 or THITH_RS06420 | -
rxn02268_c0: (S)-2-methylbutanoyl-CoA:oxygen 2,3-oxidoreductase | O2 + 2 2-Methylbutyryl-CoA => 2 H2O + 2 Tiglyl-CoA | cytosol | 1.3.99.2 | THITH_RS04140 | -
rxn05248_c0: FACOAL150(anteiso) | ATP + CoA + fa4 => PPi + AMP + fa4coa | cytosol | 6.2.1.3 | THITH_RS04135 and THITH_RS06775 and THITH_RS09625 and THITH_RS11495 and THITH_RS04160 and THITH_RS13425 and THITH_RS10925 | -
rxn05938_c0: pyruvate ferredoxin oxidoreductase | CO2 + Acetyl-CoA + H+ + Reducedferredoxin <=> CoA + Pyruvate + Oxidizedferredoxin | cytosol | 1.2.7.1 | THITH_RS06730 or THITH_RS06720 or THITH_RS06725 | -
rxn02185_c0: 2-Acetolactate pyruvate-lyase (carboxylating) | TPP + ALCTT <=> Pyruvate + 2-Hydroxyethyl-ThPP | cytosol | 2.2.1.6 | THITH_RS03515 and THITH_RS03520 | -
rxn03194_c0: (S)-2-Aceto-2-hydroxybutanoate pyruvate-lyase (carboxylating) | 2-Oxobutyrate + 2-Hydroxyethyl-ThPP <=> TPP + 2-Aceto-2-hydroxybutanoate | cytosol | 2.2.1.6 | THITH_RS03515 and THITH_RS03520 | -
rxn10314_c0: anteisopentadecanoyl-lipoteichoic acid synthesis (n=24), linked, N-acetylglucosamine substituted | 24 UDP-N-acetylglucosamine + Anteisopentadecanoyllipoteichoic acid (n=24), linked, unsubstituted <=> 24 UDP + Anteisopentadecanoyllipoteichoic acid (n=24), linked, N-acetyl-D-glucosamine | cytosol | 2.7.8.- | THITH_RS05375 and THITH_RS09790 | -
rxn05229_c0: NCAIR synthetase and NCAIR mutase | ATP + H2CO3 + AIR => ADP + Phosphate + H+ + 5'-Phosphoribosyl-4-carboxy-5-aminoimidazole | cytosol | - | THITH_RS15440 and THITH_RS15435 | -
rxn05450_c0: 14-methyl-trans-pentadec-2-enoyl-ACP:NAD+ oxidoreductase (A-specific) | NADH + H+ + 14-methyl-trans-pentadec-2-enoyl-ACP => NAD + 14-methyl-pentadecanoyl-ACP | cytosol | 1.3.1.0 | THITH_RS12790 and THITH_RS07510 | -
rxn09997_c0: 4-amino-5-hydroxymethyl-2-methylpyrimidine synthetase | H2O + AIR <=> 0.5 O2 + Phosphate + H+ + Glycolaldehyde + Toxopyrimidine | cytosol | - | THITH_RS16765 | -
rxn06673_c0: Acetyl-CoA:carbon-dioxide ligase (ADP-forming) | Acetyl-CoA + Carboxybiotin-carboxyl-carrier protein => Malonyl-CoA + Holo-[carboxylase] | cytosol | 6.4.1.2 | THITH_RS10405 and THITH_RS06830 | -
rxn05448_c0: 10-methyl-trans-undec-2-enoyl-ACP:NAD+ oxidoreductase (A-specific) | NADH + H+ + 10-methyl-trans-undec-2-enoyl-ACP => NAD + 10-methyl-undecanoyl-ACP | cytosol | 1.3.1.0 | THITH_RS12790 and THITH_RS07510 | -
rxn05425_c0: 10-methyl-undecanoyl-ACP:malonyl-[acyl-carrier-protein] C-acyltransferase (decarboxylating) | Malonyl-acyl-carrierprotein- + 10-methyl-undecanoyl-ACP => CO2 + ACP + 12-methyl-3-oxo-tridecanoyl-ACP | cytosol | 2.3.1.0 | THITH_RS08445 and THITH_RS07445 | -
rxn05426_c0: 12-methyl-3-oxo-tridecanoyl-ACP:NADP+ oxidoreductase | NADPH + H+ + 12-methyl-3-oxo-tridecanoyl-ACP <=> NADP + 12-methyl-3-hydroxy-tridecanoyl-ACP | cytosol | 1.1.1.0 | THITH_RS04565 and THITH_RS08455 | -
rxn05446_c0: 6-methyl-trans-hept-2-enoyl-ACP:NAD+ oxidoreductase (A-specific) | NADH + H+ + 6-methyl-trans-hept-2-enoyl-ACP => NAD + 6-methyl-heptanoyl-ACP | cytosol | 1.3.1.0 | THITH_RS12790 and THITH_RS07510 | -
rxn05417_c0: 6-methyl-heptanoyl-ACP:malonyl-[acyl-carrier-protein] C-acyltransferase (decarboxylating) | Malonyl-acyl-carrierprotein- + 6-methyl-heptanoyl-ACP => CO2 + ACP + 8-methyl-3-oxo-nonanoyl-ACP | cytosol | 2.3.1.0 | THITH_RS08445 and THITH_RS07445 | -
rxn05418_c0: 8-methyl-3-oxo-nonanoyl-ACP:NADP+ oxidoreductase | NADPH + H+ + 8-methyl-3-oxo-nonanoyl-ACP <=> NADP + 8-methyl-3-hydroxy-nonanoyl-ACP | cytosol | 1.1.1.0 | THITH_RS04565 and THITH_RS08455 | -
rxn09562_c0: guanylate kinase (GMP:dATP) | H+ + dATP + GMP <=> GDP + dADP | cytosol | - | THITH_RS16420 | -
rxn13784_c0: RNA transcription | => RNA transcription | cytosol | - | THITH_RS16985 and THITH_RS14555 and THITH_RS13720 and THITH_RS13875 and THITH_RS11745 and THITH_RS01295 and THITH_RS12495 and THITH_RS02610 and THITH_RS13870 | -
rxn00058_c0: Ferrocytochrome-c:oxygen oxidoreductase | O2 + 4 H+ + 4 Cytochrome c2+ <=> 2 H2O + 4 Cytochrome c3+ | cytosol | 1.7.2.1, 1.9.3.1 | (THITH_RS16025 and THITH_RS06210) or THITH_RS06215 or (THITH_RS16035 and THITH_RS06220) or (THITH_RS16040 and THITH_RS06225) | -
rxn05735_c0: aldehyde dehydrogenase (aminoacetaldehyde, NAD) | H2O + NAD + Aminoacetaldehyde => NADH + Glycine + 2 H+ | cytosol | - | THITH_RS17095 | -
rxn12643_c0: aminopeptidase | H2O + Ala-Leu => L-Alanine + L-Leucine | cytosol | 3.4.13.18 | THITH_RS10130 or THITH_RS03690 or THITH_RS14375 or THITH_RS06420 or THITH_RS08735 or THITH_RS06420 | -
rxn05251_c0: FACOAL170(anteiso) | ATP + CoA + fa12 => PPi + AMP + fa12coa | cytosol | 6.2.1.3 | THITH_RS04135 and THITH_RS06775 and THITH_RS09625 and THITH_RS11495 and THITH_RS04160 and THITH_RS13425 and THITH_RS10925 | -
rxn12224_c0: 2-octaprenyl-6-methoxyphenol hydroxylase | O2 + 2-Octaprenyl-6-methoxyphenol => H2O + 2-Octaprenyl-6-methoxy-1,4-benzoquinone | cytosol | - | THITH_RS11055 | -
rxn13782_c0: Protein biosynthesis | => Protein biosynthesis | cytosol | - | THITH_RS02415 and THITH_RS03680 and THITH_RS06340 and THITH_RS13615 and THITH_RS09085 and THITH_RS13735 and THITH_RS06005 and THITH_RS13765 and THITH_RS02600 and THITH_RS11480 and THITH_RS13715 and THITH_RS13815 and THITH_RS03450 and THITH_RS13865 and THITH_RS04260 and THITH_RS13885 and THITH_RS13810 and THITH_RS07370 and THITH_RS13890 and THITH_RS00890 and THITH_RS13800 and THITH_RS11520 and THITH_RS03435 and THITH_RS02615 and THITH_RS02485 and THITH_RS02410 and THITH_RS13835 and THITH_RS13795 and THITH_RS13770 and THITH_RS13830 and THITH_RS13825 and THITH_RS01910 and THITH_RS16990 and THITH_RS06015 and THITH_RS13860 and THITH_RS00895 and THITH_RS15110 and THITH_RS01220 and THITH_RS13790 and THITH_RS00910 and THITH_RS02795 and THITH_RS03755 and THITH_RS13780 and THITH_RS13785 and THITH_RS06020 and THITH_RS13775 and THITH_RS00595 and THITH_RS06835 and THITH_RS06030 and THITH_RS06025 and THITH_RS13805 and THITH_RS13755 and THITH_RS01225 and THITH_RS13820 and THITH_RS10125 and THITH_RS14470 and THITH_RS13880 and THITH_RS13745 and THITH_RS13845 and THITH_RS03760 and THITH_RS13730 and THITH_RS09245 and THITH_RS15880 and THITH_RS13725 and THITH_RS02420 and THITH_RS03440 and THITH_RS12475 and THITH_RS07435 and THITH_RS00600 and THITH_RS00930 and THITH_RS13840 and THITH_RS13750 and THITH_RS09180 and THITH_RS13760 | -
rxn00137_c0: Adenosine 3',5'-bisphosphate 3'-phosphohydrolase | H2O + Adenosine 3-5-bisphosphate => Phosphate + AMP | cytosol | 3.1.3.7 | THITH_RS15620 | -
rxn00547_c0: ATP:D-fructose 6-phosphotransferase | ATP + D-Fructose <=> ADP + H+ + D-fructose-6-phosphate | cytosol | 2.7.1.1, 2.7.1.4 | THITH_RS16700 and THITH_RS14405 | -
rxn00558_c0: D-glucose-6-phosphate aldose-ketose-isomerase | D-glucose-6-phosphate <=> D-fructose-6-phosphate | cytosol | 5.3.1.9 | THITH_RS13175 | -
rxn02187_c0: 2-Acetolactate methylmutase | ALCTT <=> 2-Oxo-3-hydroxyisovalerate | cytosol | 5.4.99.3 | THITH_RS03525 | -
rxn05460_c0: 3-Oxooctodecanoyl-ACP:malonyl-[acyl-carrier-protein] C-acyltransferase (decarboxylating) | hexadecanoyl-acp + Malonyl-acyl-carrierprotein- => CO2 + ACP + 3-Oxooctodecanoyl-ACP | cytosol | 2.3.1.0 | THITH_RS08445 and THITH_RS07445 | -
rxn05461_c0: 3-Hydroxyoctodecanoyl-ACP:NADP+ oxidoreductase | NADPH + H+ + 3-Oxooctodecanoyl-ACP <=> NADP + 3-Hydroxyoctodecanoyl-ACP | cytosol | 1.1.1.0 | THITH_RS04565 and THITH_RS08455 | -
rxn10313_c0: isopentadecanoyl-lipoteichoic acid synthesis (n=24), linked, N-acetylglucosamine substituted | 24 UDP-N-acetylglucosamine + Isopentadecanoyllipoteichoic acid (n=24), linked, unsubstituted <=> 24 UDP + Isopentadecanoyllipoteichoic acid (n=24), linked, N-acetyl-D-glucosamine | cytosol | 2.7.8.- | THITH_RS05375 and THITH_RS09790 | -
rxn04132_c0: rxn04132 | H2O + 5-Hydroxyisourate => CO2 + H+ + (R)-Allantoin | cytosol | - | - | -
rxn10310_c0: isoheptadecanoyl-lipoteichoic acid synthesis (n=24), linked, N-acetylglucosamine substituted | 24 UDP-N-acetylglucosamine + Isoheptadecanoyllipoteichoic acid (n=24), linked, unsubstituted <=> 24 UDP + Isoheptadecanoyllipoteichoic acid (n=24), linked, N-acetyl-D-glucosamine | cytosol | 2.7.8.- | THITH_RS05375 and THITH_RS09790 | -
rxn05247_c0: FACOAL140(ISO) | ATP + CoA + fa1 => PPi + AMP + fa1coa | cytosol | 6.2.1.3 | THITH_RS04135 and THITH_RS06775 and THITH_RS09625 and THITH_RS11495 and THITH_RS04160 and THITH_RS13425 and THITH_RS10925 | -
rxn05445_c0: 4-methyl-trans-pent-2-enoyl-ACP:NAD+ oxidoreductase (A-specific) | NADH + H+ + 4-methyl-trans-pent-2-enoyl-ACP => NAD + 4-methyl-pentanoyl-ACP | cytosol | 1.3.1.0 | THITH_RS12790 and THITH_RS07510 | -
rxn05413_c0: 4-methyl-pentanoyl-ACP:malonyl-[acyl-carrier-protein] C-acyltransferase (decarboxylating) | Malonyl-acyl-carrierprotein- + 4-methyl-pentanoyl-ACP => CO2 + ACP + 6-methyl-3-oxo-heptanoyl-ACP | cytosol | 2.3.1.0 | THITH_RS08445 and THITH_RS07445 | -
rxn05414_c0: 6-methyl-3-oxo-heptanoyl-ACP:NADP+ oxidoreductase | NADPH + H+ + 6-methyl-3-oxo-heptanoyl-ACP <=> NADP + 6-methyl-3-hydroxy-heptanoyl-ACP | cytosol | 1.1.1.0 | THITH_RS04565 and THITH_RS08455 | -
rxn05449_c0: 12-methyl-trans-tridec-2-enoyl-ACP:NAD+ oxidoreductase (A-specific) | NADH + H+ + 12-methyl-trans-tridec-2-enoyl-ACP => NAD + 12-methyl-tridecanoyl-ACP | cytosol | 1.3.1.0 | THITH_RS12790 and THITH_RS07510 | -
rxn05429_c0: 12-methyl-tridecanoyl-ACP:malonyl-[acyl-carrier-protein] C-acyltransferase (decarboxylating) | Malonyl-acyl-carrierprotein- + 12-methyl-tridecanoyl-ACP => CO2 + ACP + 14-methyl-3-oxo-pentadecanoyl-ACP | cytosol | 2.3.1.0 | THITH_RS08445 and THITH_RS07445 | -
rxn05430_c0: 14-methyl-3-oxo-pentadecanoyl-ACP:NADP+ oxidoreductase | NADPH + H+ + 14-methyl-3-oxo-pentadecanoyl-ACP <=> NADP + 14-methyl-3-hydroxy-pentadecanoyl-ACP | cytosol | 1.1.1.0 | THITH_RS04565 and THITH_RS08455 | -
rxn10202_c0: glycerol-3-phosphate: acyl-coa acyltransferase (16:0) | H+ + Glycerol-3-phosphate + Palmitoyl-CoA => CoA + 1-hexadecanoyl-sn-glycerol 3-phosphate | cytosol | 2.3.1.15 | THITH_RS07440 and THITH_RS16055 | -
rxn10211_c0: palmitoyl-1-acylglycerol-3-phosphate O-acyltransferase | Palmitoyl-CoA + 1-hexadecanoyl-sn-glycerol 3-phosphate => CoA + 1,2-dihexadecanoyl-sn-glycerol 3-phosphate | cytosol | 2.3.1.51 | THITH_RS01215 and THITH_RS10970 | -
rxn03236_c0: 4a-hydroxytetrahydrobiopterin hydro-lyase | 4a-Hydroxytetrahydrobiopterin <=> H2O + Dihydrobiopterin | cytosol | 4.2.1.96 | THITH_RS11810 | -
rxn05252_c0: FACOAL170(ISO) | ATP + CoA + fa11 => PPi + AMP + fa11coa | cytosol | 6.2.1.3 | THITH_RS04135 and THITH_RS06775 and THITH_RS09625 and THITH_RS11495 and THITH_RS13425 and THITH_RS04160 and THITH_RS10925 | -
rxn10309_c0: stearoyl-lipoteichoic acid synthesis (n=24), linked, N-acetylglucosamine substituted | 24 UDP-N-acetylglucosamine + Stearoyllipoteichoic acid (n=24), linked, unsubstituted <=> 24 UDP + Stearoyllipoteichoic acid (n=24), linked, N-acetyl-D-glucosamine | cytosol | 2.7.8.- | THITH_RS05375 and THITH_RS09790 | -
rxn05249_c0: FACOAL150(ISO) | ATP + CoA + fa3 => PPi + AMP + fa3coa | cytosol | 6.2.1.3 | THITH_RS04135 and THITH_RS06775 and THITH_RS09625 and THITH_RS11495 and THITH_RS04160 and THITH_RS13425 and THITH_RS10925 | -
rxn01241_c0: Dihydrolipoamide:NAD+ oxidoreductase | NAD + Dihydrolipoamide <=> NADH + H+ + Lipoamide | cytosol | 1.8.1.4 | THITH_RS14285 | -
rxn10315_c0: isohexadecanoyl-lipoteichoic acid synthesis (n=24), linked, N-acetylglucosamine substituted | 24 UDP-N-acetylglucosamine + Isohexadecanoyllipoteichoic acid (n=24), linked, unsubstituted <=> 24 UDP + Isohexadecanoyllipoteichoic acid (n=24), linked, N-acetyl-D-glucosamine | cytosol | 2.7.8.- | THITH_RS05375 and THITH_RS09790 | -
rxn05447_c0: 8-methyl-trans-non-2-enoyl-ACP:NAD+ oxidoreductase (A-specific) | NADH + H+ + 8-methyl-trans-non-2-enoyl-ACP => NAD + 8-methyl-nonanoyl-ACP | cytosol | 1.3.1.0 | THITH_RS12790 and THITH_RS07510 | -
rxn05421_c0: 8-methyl-nonanoyl-ACP:malonyl-[acyl-carrier-protein] C-acyltransferase (decarboxylating) | Malonyl-acyl-carrierprotein- + 8-methyl-nonanoyl-ACP => CO2 + ACP + 10-methyl-3-oxo-undecanoyl-ACP | cytosol | 2.3.1.0 | THITH_RS08445 and THITH_RS07445 | -
rxn05422_c0: 10-methyl-3-oxo-undecanoyl-ACP:NADP+ oxidoreductase | NADPH + H+ + 10-methyl-3-oxo-undecanoyl-ACP <=> NADP + 10-methyl-3-hydroxy-undecanoyl-ACP | cytosol | 1.1.1.0 | THITH_RS04565 and THITH_RS08455 | -
rxn05740_c0: 1,4-alpha-glucan-branching enzyme | Phosphate + Glycogen <=> Glucose-1-phosphate + glycogen(n-1) | cytosol | - | THITH_RS15870 and THITH_RS13625 and THITH_RS10055 | -
rxn04133_c0: rxn04133 | H2O + 5-Hydroxyisourate => CO2 + H+ + Allantoin | cytosol | - | - | -
rxn11937_c0: Nitrogen:(NAD) oxidoreductase (N2O-forming) | NADH + H+ + Nitrous oxide => H2O + NAD + N2 | cytosol | 1.7.99.6 | THITH_RS08150 | -
rxn10308_c0: myristoyl-lipoteichoic acid synthesis (n=24), linked, N-acetylglucosamine substituted | 24 UDP-N-acetylglucosamine + Myristoyllipoteichoic acid (n=24), linked, unsubstituted <=> 24 UDP + Myristoyllipoteichoic acid (n=24), linked, N-acetyl-D-glucosamine | cytosol | 2.7.8.- | THITH_RS05375 and THITH_RS09790 | -
rxn06526_c0: protein-dithiol:NADP+ oxidoreductase | NADP + Protein dithiol <=> NADPH + H+ + Protein disulfide | cytosol | 1.8.1.8 | THITH_RS14845 | -
rxn05464_c0: trans-Octodec-2-enoyl-ACP:NAD+ oxidoreductase (A-specific) | NADH + H+ + trans-Octodec-2-enoyl-ACP => NAD + Octodecanoyl-ACP | cytosol | 1.3.1.0 | THITH_RS12790 and THITH_RS07510 | -
rxn01923_c0: 2-Methylpropanoyl-CoA:oxygen 2,3-oxidoreductase | O2 + 2 Isobutyryl-CoA => 2 H2O + 2 Methacrylyl-CoA | cytosol | 1.3.99.2 | THITH_RS04140 | -
rxn10312_c0: isotetradecanoyl-lipoteichoic acid synthesis (n=24), linked, N-acetylglucosamine substituted | 24 UDP-N-acetylglucosamine + Isotetradecanoyllipoteichoic acid (n=24), linked, unsubstituted <=> 24 UDP + Isotetradecanoyllipoteichoic acid (n=24), linked, N-acetyl-D-glucosamine | cytosol | 2.7.8.- | THITH_RS05375 and THITH_RS09790 | -
rxn00125_c0: S-Adenosyl-L-methionine hydrolase | H+ + 5-Methylthioadenosine + L-Homoserine => H2O + S-Adenosyl-L-methionine | cytosol | 3.3.1.2 | - | -
rxn12239_c0: 4-hydroxy-benzyl-alcohol dehydrogenase | NAD + 4-Hydroxy-benzylalcohol => NADH + H+ + p-Hydroxybenzaldehyde | cytosol | - | - | -
rxn07438_c0: peptide-methionine:thioredoxin-disulfide S-oxidoreductase | H2O + trdox + Peptide-L-methionine <=> trdrd + Peptide-L-methionine (R)-S-oxide | cytosol | 1.8.4.12 | THITH_RS15650 | -
rxn09296_c0: hydrogen peroxide reductase (thioredoxin) | H2O2 + trdrd => 2 H2O + trdox | cytosol | 1.11.1.- | THITH_RS08360 and THITH_RS16585 and THITH_RS14850 and THITH_RS01395 and THITH_RS14250 | -